Pathway: Fatty acid metabolism - Chiloscyllium plagiosum (whitespotted bambooshark)
KEGG pathway cpla01212
Organism: Chiloscyllium plagiosum (whitespotted bambooshark) (Eukaryotes > Animals > other Vertebrates > Cartilaginous fishes)
The steps and any description are KEGG's general ones. This genome's genes are matched to them by orthology.
Class: Pathway map

Fatty acid biosynthesis, elongation (module M00083, complete in this genome):
1. Acetyl-[acyl-carrier protein] + Malonyl-[acyl-carrier protein] => Acetoacetyl-[acp]. Acetyl-[acyl-carrier protein] + Malonyl-[acyl-carrier protein] <=> Acetoacetyl-[acp] + CO2 + Acyl-carrier protein (R04355, EC 2.3.1.179, 2.3.1.85). Catalysed by fatty acid synthase, animal type: fasn (122562130); 3-oxoacyl-[acyl-carrier-protein] synthase II: oxsm (122549659).
2. Acetoacetyl-[acp] => (3R)-3-Hydroxybutanoyl-[acyl-carrier protein]. (3R)-3-Hydroxybutanoyl-[acyl-carrier protein] + NADP+ <=> Acetoacetyl-[acp] + NADPH + H+ (R04533, EC 2.3.1.85). Catalysed by fatty acid synthase, animal type: fasn.
3. (3R)-3-Hydroxybutanoyl-[acyl-carrier protein] => But-2-enoyl-[acyl-carrier protein]. (3R)-3-Hydroxybutanoyl-[acyl-carrier protein] <=> But-2-enoyl-[acyl-carrier protein] + H2O (R04428, EC 2.3.1.85, 4.2.1.-). Catalysed by fatty acid synthase, animal type: fasn; 3-hydroxyacyl-thioester dehydratase, animal type: 122559038.
4. But-2-enoyl-[acyl-carrier protein] => Butyryl-[acp]. Butyryl-[acp] + NADP+ <=> But-2-enoyl-[acyl-carrier protein] + NADPH + H+ (R04430, EC 2.3.1.85, 1.3.1.-). Catalysed by fatty acid synthase, animal type: fasn; mitochondrial enoyl-[acyl-carrier protein] reductase / trans-2-enoyl-CoA reductase: mecr (122563514).
5. Butyryl-[acp] + Malonyl-[acyl-carrier protein] => 3-Oxohexanoyl-[acp]. Butyryl-[acp] + Malonyl-[acyl-carrier protein] <=> 3-Oxohexanoyl-[acp] + CO2 + Acyl-carrier protein (R04952, EC 2.3.1.179, 2.3.1.85). Catalysed by fatty acid synthase, animal type: fasn; 3-oxoacyl-[acyl-carrier-protein] synthase II: oxsm.
6. 3-Oxohexanoyl-[acp] => (3R)-3-Hydroxyhexanoyl-[acyl-carrier protein]. (3R)-3-Hydroxyhexanoyl-[acyl-carrier protein] + NADP+ <=> 3-Oxohexanoyl-[acp] + NADPH + H+ (R04953, EC 2.3.1.85). Catalysed by fatty acid synthase, animal type: fasn.
7. (3R)-3-Hydroxyhexanoyl-[acyl-carrier protein] => trans-Hex-2-enoyl-[acp]. (3R)-3-Hydroxyhexanoyl-[acyl-carrier protein] <=> trans-Hex-2-enoyl-[acp] + H2O (R04954, EC 2.3.1.85, 4.2.1.-). Catalysed by fatty acid synthase, animal type: fasn; 3-hydroxyacyl-thioester dehydratase, animal type: 122559038.
8. trans-Hex-2-enoyl-[acp] => Hexanoyl-[acp]. Hexanoyl-[acp] + NADP+ <=> trans-Hex-2-enoyl-[acp] + NADPH + H+ (R04956, EC 2.3.1.85, 1.3.1.-). Catalysed by fatty acid synthase, animal type: fasn; mitochondrial enoyl-[acyl-carrier protein] reductase / trans-2-enoyl-CoA reductase: mecr.
9. Hexanoyl-[acp] + Malonyl-[acyl-carrier protein] => 3-Oxooctanoyl-[acp]. Hexanoyl-[acp] + Malonyl-[acyl-carrier protein] <=> 3-Oxooctanoyl-[acp] + CO2 + Acyl-carrier protein (R04957, EC 2.3.1.179, 2.3.1.85). Catalysed by fatty acid synthase, animal type: fasn; 3-oxoacyl-[acyl-carrier-protein] synthase II: oxsm.
10. 3-Oxooctanoyl-[acp] => (3R)-3-Hydroxyoctanoyl-[acyl-carrier protein]. (3R)-3-Hydroxyoctanoyl-[acyl-carrier protein] + NADP+ <=> 3-Oxooctanoyl-[acp] + NADPH + H+ (R04536, EC 2.3.1.85). Catalysed by fatty acid synthase, animal type: fasn.
11. (3R)-3-Hydroxyoctanoyl-[acyl-carrier protein] => trans-Oct-2-enoyl-[acp]. (3R)-3-Hydroxyoctanoyl-[acyl-carrier protein] <=> trans-Oct-2-enoyl-[acp] + H2O (R04537, EC 2.3.1.85, 4.2.1.-). Catalysed by fatty acid synthase, animal type: fasn; 3-hydroxyacyl-thioester dehydratase, animal type: 122559038.
12. trans-Oct-2-enoyl-[acp] => Octanoyl-[acp]. Octanoyl-[acp] + NADP+ <=> trans-Oct-2-enoyl-[acp] + NADPH + H+ (R04959, EC 2.3.1.85, 1.3.1.-). Catalysed by fatty acid synthase, animal type: fasn; mitochondrial enoyl-[acyl-carrier protein] reductase / trans-2-enoyl-CoA reductase: mecr.
13. Octanoyl-[acp] + Malonyl-[acyl-carrier protein] => 3-Oxodecanoyl-[acp]. Octanoyl-[acp] + Malonyl-[acyl-carrier protein] <=> 3-Oxodecanoyl-[acp] + CO2 + Acyl-carrier protein (R04960, EC 2.3.1.179, 2.3.1.85). Catalysed by fatty acid synthase, animal type: fasn; 3-oxoacyl-[acyl-carrier-protein] synthase II: oxsm.
14. 3-Oxodecanoyl-[acp] => (3R)-3-Hydroxydecanoyl-[acyl-carrier protein]. (3R)-3-Hydroxydecanoyl-[acyl-carrier protein] + NADP+ <=> 3-Oxodecanoyl-[acp] + NADPH (R04534, EC 2.3.1.85). Catalysed by fatty acid synthase, animal type: fasn.
15. (3R)-3-Hydroxydecanoyl-[acyl-carrier protein] => trans-Dec-2-enoyl-[acp]. (3R)-3-Hydroxydecanoyl-[acyl-carrier protein] <=> trans-Dec-2-enoyl-[acp] + H2O (R04535, EC 2.3.1.85, 4.2.1.-). Catalysed by fatty acid synthase, animal type: fasn; 3-hydroxyacyl-thioester dehydratase, animal type: 122559038.
16. trans-Dec-2-enoyl-[acp] => Decanoyl-[acp]. Decanoyl-[acp] + NADP+ <=> trans-Dec-2-enoyl-[acp] + NADPH + H+ (R04962, EC 2.3.1.85, 1.3.1.-). Catalysed by fatty acid synthase, animal type: fasn; mitochondrial enoyl-[acyl-carrier protein] reductase / trans-2-enoyl-CoA reductase: mecr.
17. Decanoyl-[acp] + Malonyl-[acyl-carrier protein] => 3-Oxododecanoyl-[acp]. Decanoyl-[acp] + Malonyl-[acyl-carrier protein] <=> 3-Oxododecanoyl-[acp] + CO2 + Acyl-carrier protein (R04963, EC 2.3.1.179, 2.3.1.85). Catalysed by fatty acid synthase, animal type: fasn; 3-oxoacyl-[acyl-carrier-protein] synthase II: oxsm.
18. 3-Oxododecanoyl-[acp] => (3R)-3-Hydroxydodecanoyl-[acyl-carrier protein]. (3R)-3-Hydroxydodecanoyl-[acyl-carrier protein] + NADP+ <=> 3-Oxododecanoyl-[acp] + NADPH + H+ (R04964, EC 2.3.1.85). Catalysed by fatty acid synthase, animal type: fasn.
19. (3R)-3-Hydroxydodecanoyl-[acyl-carrier protein] => trans-Dodec-2-enoyl-[acp]. (3R)-3-Hydroxydodecanoyl-[acyl-carrier protein] <=> trans-Dodec-2-enoyl-[acp] + H2O (R04965, EC 2.3.1.85, 4.2.1.-). Catalysed by fatty acid synthase, animal type: fasn; 3-hydroxyacyl-thioester dehydratase, animal type: 122559038.
20. trans-Dodec-2-enoyl-[acp] => Dodecanoyl-[acyl-carrier protein]. Dodecanoyl-[acyl-carrier protein] + NADP+ <=> trans-Dodec-2-enoyl-[acp] + NADPH + H+ (R04725, EC 2.3.1.85, 1.3.1.-). Catalysed by fatty acid synthase, animal type: fasn; mitochondrial enoyl-[acyl-carrier protein] reductase / trans-2-enoyl-CoA reductase: mecr.
21. Dodecanoyl-[acyl-carrier protein] + Malonyl-[acyl-carrier protein] => 3-Oxotetradecanoyl-[acp]. Dodecanoyl-[acyl-carrier protein] + Malonyl-[acyl-carrier protein] <=> 3-Oxotetradecanoyl-[acp] + CO2 + Acyl-carrier protein (R04726, EC 2.3.1.179, 2.3.1.85). Catalysed by fatty acid synthase, animal type: fasn; 3-oxoacyl-[acyl-carrier-protein] synthase II: oxsm.
22. 3-Oxotetradecanoyl-[acp] => (3R)-3-Hydroxytetradecanoyl-[acyl-carrier protein]. (3R)-3-Hydroxytetradecanoyl-[acyl-carrier protein] + NADP+ <=> 3-Oxotetradecanoyl-[acp] + NADPH + H+ (R04566, EC 2.3.1.85). Catalysed by fatty acid synthase, animal type: fasn.
23. (3R)-3-Hydroxytetradecanoyl-[acyl-carrier protein] => trans-Tetradec-2-enoyl-[acp]. (3R)-3-Hydroxytetradecanoyl-[acyl-carrier protein] <=> trans-Tetradec-2-enoyl-[acp] + H2O (R04568, EC 2.3.1.85, 4.2.1.-). Catalysed by fatty acid synthase, animal type: fasn; 3-hydroxyacyl-thioester dehydratase, animal type: 122559038.
24. trans-Tetradec-2-enoyl-[acp] => Tetradecanoyl-[acp]. Tetradecanoyl-[acp] + NADP+ <=> trans-Tetradec-2-enoyl-[acp] + NADPH + H+ (R04967, EC 2.3.1.85, 1.3.1.-). Catalysed by fatty acid synthase, animal type: fasn; mitochondrial enoyl-[acyl-carrier protein] reductase / trans-2-enoyl-CoA reductase: mecr.
25. Tetradecanoyl-[acp] + Malonyl-[acyl-carrier protein] => 3-Oxohexadecanoyl-[acp]. Tetradecanoyl-[acp] + Malonyl-[acyl-carrier protein] <=> 3-Oxohexadecanoyl-[acp] + CO2 + Acyl-carrier protein (R04968, EC 2.3.1.179, 2.3.1.85). Catalysed by fatty acid synthase, animal type: fasn; 3-oxoacyl-[acyl-carrier-protein] synthase II: oxsm.
26. 3-Oxohexadecanoyl-[acp] => (3R)-3-Hydroxypalmitoyl-[acyl-carrier protein]. (3R)-3-Hydroxypalmitoyl-[acyl-carrier protein] + NADP+ <=> 3-Oxohexadecanoyl-[acp] + NADPH + H+ (R04543, EC 2.3.1.85). Catalysed by fatty acid synthase, animal type: fasn.
27. (3R)-3-Hydroxypalmitoyl-[acyl-carrier protein] => trans-Hexadec-2-enoyl-[acp]. (3R)-3-Hydroxypalmitoyl-[acyl-carrier protein] <=> trans-Hexadec-2-enoyl-[acp] + H2O (R04544, EC 2.3.1.85, 4.2.1.-). Catalysed by fatty acid synthase, animal type: fasn; 3-hydroxyacyl-thioester dehydratase, animal type: 122559038.
28. trans-Hexadec-2-enoyl-[acp] => Hexadecanoyl-[acp]. Hexadecanoyl-[acp] + NADP+ <=> trans-Hexadec-2-enoyl-[acp] + NADPH + H+ (R04970, EC 2.3.1.85, 1.3.1.-). Catalysed by fatty acid synthase, animal type: fasn; mitochondrial enoyl-[acyl-carrier protein] reductase / trans-2-enoyl-CoA reductase: mecr.

beta-Oxidation (module M00087, complete in this genome):
1. Palmitoyl-CoA => trans-Hexadec-2-enoyl-CoA. Palmitoyl-CoA + FAD <=> trans-Hexadec-2-enoyl-CoA + FADH2 (R01279, EC 1.3.3.6, 1.3.8.7, 1.3.8.9). Catalysed by acyl-CoA oxidase: acox3 (122554141), acox1 (122561979); acyl-CoA dehydrogenase: acadm (122554689); very long chain acyl-CoA dehydrogenase: acadvl (122544279), 122556076.
2. trans-Hexadec-2-enoyl-CoA <=> (S)-3-Hydroxyhexadecanoyl-CoA. (S)-3-Hydroxyhexadecanoyl-CoA <=> trans-Hexadec-2-enoyl-CoA + H2O (R04738, EC 4.2.1.17). Catalysed by enoyl-CoA hydratase: echs1 (122541833); enoyl-CoA hydratase / long-chain 3-hydroxyacyl-CoA dehydrogenase: hadhaa (122540281).
3. (S)-3-Hydroxyhexadecanoyl-CoA <=> 3-Oxopalmitoyl-CoA. (S)-3-Hydroxyhexadecanoyl-CoA + NAD+ <=> 3-Oxopalmitoyl-CoA + NADH + H+ (R04737, EC 1.1.1.211, 1.1.1.35). Catalysed by 3-hydroxyacyl-CoA dehydrogenase: hadh (122539468); enoyl-CoA hydratase / long-chain 3-hydroxyacyl-CoA dehydrogenase: hadhaa.
4. 3-Oxopalmitoyl-CoA <=> Tetradecanoyl-CoA + Acetyl-CoA. Tetradecanoyl-CoA + Acetyl-CoA <=> CoA + 3-Oxopalmitoyl-CoA (R03991, EC 2.3.1.16). Catalysed by acetyl-CoA acyltransferase 2: acaa2 (122564480); acetyl-CoA acyltransferase: hadhb (122540288); acetyl-CoA acyltransferase 1: acaa1 (122550164).
5. Tetradecanoyl-CoA => trans-Tetradec-2-enoyl-CoA. Tetradecanoyl-CoA + FAD <=> trans-Tetradec-2-enoyl-CoA + FADH2 (R03990, EC 1.3.3.6, 1.3.8.7, 1.3.8.9). Catalysed by acyl-CoA oxidase: acox3, acox1; acyl-CoA dehydrogenase: acadm; very long chain acyl-CoA dehydrogenase: acadvl, 122556076.
6. trans-Tetradec-2-enoyl-CoA <=> (S)-3-Hydroxytetradecanoyl-CoA. (S)-3-Hydroxytetradecanoyl-CoA <=> trans-Tetradec-2-enoyl-CoA + H2O (R04740, EC 4.2.1.17). Catalysed by enoyl-CoA hydratase: echs1; enoyl-CoA hydratase / long-chain 3-hydroxyacyl-CoA dehydrogenase: hadhaa.
7. (S)-3-Hydroxytetradecanoyl-CoA <=> 3-Oxotetradecanoyl-CoA. (S)-3-Hydroxytetradecanoyl-CoA + NAD+ <=> 3-Oxotetradecanoyl-CoA + NADH (R04739, EC 1.1.1.211, 1.1.1.35). Catalysed by 3-hydroxyacyl-CoA dehydrogenase: hadh; enoyl-CoA hydratase / long-chain 3-hydroxyacyl-CoA dehydrogenase: hadhaa.
8. 3-Oxotetradecanoyl-CoA <=> Lauroyl-CoA + Acetyl-CoA. Lauroyl-CoA + Acetyl-CoA <=> CoA + 3-Oxotetradecanoyl-CoA (R03858, EC 2.3.1.16). Catalysed by acetyl-CoA acyltransferase 2: acaa2; acetyl-CoA acyltransferase: hadhb; acetyl-CoA acyltransferase 1: acaa1.
9. Lauroyl-CoA => 2-trans-Dodecenoyl-CoA. Lauroyl-CoA + FAD <=> 2-trans-Dodecenoyl-CoA + FADH2 (R03857, EC 1.3.3.6, 1.3.8.7). Catalysed by acyl-CoA oxidase: acox3, acox1; acyl-CoA dehydrogenase: acadm.
10. 2-trans-Dodecenoyl-CoA <=> (S)-3-Hydroxydodecanoyl-CoA. (S)-3-Hydroxydodecanoyl-CoA <=> 2-trans-Dodecenoyl-CoA + H2O (R04170, EC 4.2.1.17). Catalysed by enoyl-CoA hydratase: echs1; enoyl-CoA hydratase / long-chain 3-hydroxyacyl-CoA dehydrogenase: hadhaa.
11. (S)-3-Hydroxydodecanoyl-CoA <=> 3-Oxododecanoyl-CoA. (S)-3-Hydroxydodecanoyl-CoA + NAD+ <=> 3-Oxododecanoyl-CoA + NADH + H+ (R04741, EC 1.1.1.211, 1.1.1.35). Catalysed by 3-hydroxyacyl-CoA dehydrogenase: hadh; enoyl-CoA hydratase / long-chain 3-hydroxyacyl-CoA dehydrogenase: hadhaa.
12. 3-Oxododecanoyl-CoA <=> Decanoyl-CoA + Acetyl-CoA. Decanoyl-CoA + Acetyl-CoA <=> CoA + 3-Oxododecanoyl-CoA (R04742, EC 2.3.1.16). Catalysed by acetyl-CoA acyltransferase 2: acaa2; acetyl-CoA acyltransferase: hadhb; acetyl-CoA acyltransferase 1: acaa1.
13. Decanoyl-CoA => trans-Dec-2-enoyl-CoA. Decanoyl-CoA + FAD <=> trans-Dec-2-enoyl-CoA + FADH2 (R04754, EC 1.3.3.6, 1.3.8.7). Catalysed by acyl-CoA oxidase: acox3, acox1; acyl-CoA dehydrogenase: acadm.
14. trans-Dec-2-enoyl-CoA <=> (S)-Hydroxydecanoyl-CoA. (S)-Hydroxydecanoyl-CoA <=> trans-Dec-2-enoyl-CoA + H2O (R04744, EC 4.2.1.17). Catalysed by enoyl-CoA hydratase: echs1; enoyl-CoA hydratase / long-chain 3-hydroxyacyl-CoA dehydrogenase: hadhaa.
15. (S)-Hydroxydecanoyl-CoA <=> 3-Oxodecanoyl-CoA. (S)-Hydroxydecanoyl-CoA + NAD+ <=> 3-Oxodecanoyl-CoA + NADH + H+ (R04743, EC 1.1.1.211, 1.1.1.35). Catalysed by 3-hydroxyacyl-CoA dehydrogenase: hadh; enoyl-CoA hydratase / long-chain 3-hydroxyacyl-CoA dehydrogenase: hadhaa.
16. 3-Oxodecanoyl-CoA <=> Octanoyl-CoA + Acetyl-CoA. Octanoyl-CoA + Acetyl-CoA <=> CoA + 3-Oxodecanoyl-CoA (R03778, EC 2.3.1.16). Catalysed by acetyl-CoA acyltransferase 2: acaa2; acetyl-CoA acyltransferase: hadhb; acetyl-CoA acyltransferase 1: acaa1.
17. Octanoyl-CoA => trans-Oct-2-enoyl-CoA. Octanoyl-CoA + FAD <=> trans-Oct-2-enoyl-CoA + FADH2 (R03777, EC 1.3.3.6, 1.3.8.7). Catalysed by acyl-CoA oxidase: acox3, acox1; acyl-CoA dehydrogenase: acadm.
18. trans-Oct-2-enoyl-CoA <=> (S)-3-Hydroxyoctanoyl-CoA. (S)-3-Hydroxyoctanoyl-CoA <=> trans-Oct-2-enoyl-CoA + H2O (R04746, EC 4.2.1.17). Catalysed by enoyl-CoA hydratase: echs1; enoyl-CoA hydratase / long-chain 3-hydroxyacyl-CoA dehydrogenase: hadhaa.
19. (S)-3-Hydroxyoctanoyl-CoA <=> 3-Oxooctanoyl-CoA. (S)-3-Hydroxyoctanoyl-CoA + NAD+ <=> 3-Oxooctanoyl-CoA + NADH + H+ (R04745, EC 1.1.1.211, 1.1.1.35). Catalysed by 3-hydroxyacyl-CoA dehydrogenase: hadh; enoyl-CoA hydratase / long-chain 3-hydroxyacyl-CoA dehydrogenase: hadhaa.
20. 3-Oxooctanoyl-CoA <=> Hexanoyl-CoA + Acetyl-CoA. Hexanoyl-CoA + Acetyl-CoA <=> CoA + 3-Oxooctanoyl-CoA (R04747, EC 2.3.1.16). Catalysed by acetyl-CoA acyltransferase 2: acaa2; acetyl-CoA acyltransferase: hadhb; acetyl-CoA acyltransferase 1: acaa1.
21. Hexanoyl-CoA => trans-Hex-2-enoyl-CoA. Hexanoyl-CoA + FAD <=> trans-Hex-2-enoyl-CoA + FADH2 (R04751, EC 1.3.3.6, 1.3.8.1, 1.3.8.5, 1.3.8.7). Catalysed by acyl-CoA oxidase: acox3, acox1; butyryl-CoA dehydrogenase: acads (122562770); acyl-CoA dehydrogenase: acadm; short-chain 2-methylacyl-CoA dehydrogenase: acadsb (122561166).
22. trans-Hex-2-enoyl-CoA <=> (S)-Hydroxyhexanoyl-CoA. (S)-Hydroxyhexanoyl-CoA <=> trans-Hex-2-enoyl-CoA + H2O (R04749, EC 4.2.1.17). Catalysed by enoyl-CoA hydratase: echs1; enoyl-CoA hydratase / long-chain 3-hydroxyacyl-CoA dehydrogenase: hadhaa.
23. (S)-Hydroxyhexanoyl-CoA <=> 3-Oxohexanoyl-CoA. (S)-Hydroxyhexanoyl-CoA + NAD+ <=> 3-Oxohexanoyl-CoA + NADH + H+ (R04748, EC 1.1.1.211, 1.1.1.35). Catalysed by 3-hydroxyacyl-CoA dehydrogenase: hadh; enoyl-CoA hydratase / long-chain 3-hydroxyacyl-CoA dehydrogenase: hadhaa.
24. 3-Oxohexanoyl-CoA <=> Butanoyl-CoA + Acetyl-CoA. Acetyl-CoA + Butanoyl-CoA <=> CoA + 3-Oxohexanoyl-CoA (R01177, EC 2.3.1.16, 2.3.1.9). Catalysed by acetyl-CoA C-acetyltransferase: acat1 (122550709), acat2 (122552932); acetyl-CoA acyltransferase 2: acaa2; acetyl-CoA acyltransferase: hadhb; acetyl-CoA acyltransferase 1: acaa1.
25. Butanoyl-CoA <=> Crotonoyl-CoA. Butanoyl-CoA + FAD <=> FADH2 + Crotonoyl-CoA (R01175, EC 1.3.3.6, 1.3.8.1, 1.3.8.7). Catalysed by acyl-CoA oxidase: acox3, acox1; butyryl-CoA dehydrogenase: acads; acyl-CoA dehydrogenase: acadm; short-chain 2-methylacyl-CoA dehydrogenase: acadsb.
26. Crotonoyl-CoA <=> (S)-3-Hydroxybutanoyl-CoA. (S)-3-Hydroxybutanoyl-CoA <=> Crotonoyl-CoA + H2O (R03026, EC 4.2.1.17). Catalysed by enoyl-CoA hydratase: echs1; enoyl-CoA hydratase / long-chain 3-hydroxyacyl-CoA dehydrogenase: hadhaa.
27. (S)-3-Hydroxybutanoyl-CoA <=> Acetoacetyl-CoA. (S)-3-Hydroxybutanoyl-CoA + NAD+ <=> Acetoacetyl-CoA + NADH + H+ (R01975, EC 1.1.1.35). Catalysed by 3-hydroxyacyl-CoA dehydrogenase: hadh.
28. Acetoacetyl-CoA <=> Acetyl-CoA. 2 Acetyl-CoA <=> CoA + Acetoacetyl-CoA (R00238, EC 2.3.1.16, 2.3.1.9). Catalysed by acetyl-CoA C-acetyltransferase: acat1, acat2; acetyl-CoA acyltransferase 2: acaa2; acetyl-CoA acyltransferase: hadhb; acetyl-CoA acyltransferase 1: acaa1.

Fatty acid elongation in mitochondria (module M00085, complete in this genome):
1. Acyl-CoA + Acetyl-CoA => 3-Oxoacyl-CoA. Acyl-CoA + Acetyl-CoA <=> CoA + 3-Oxoacyl-CoA (R00391, EC 2.3.1.16). Catalysed by acetyl-CoA acyltransferase 2: acaa2; acetyl-CoA acyltransferase: hadhb.
2. 3-Oxoacyl-CoA => (3S)-3-Hydroxyacyl-CoA. (3S)-3-Hydroxyacyl-CoA + NAD+ <=> 3-Oxoacyl-CoA + NADH + H+ (R01778, EC 1.1.1.211, 1.1.1.35). Catalysed by 3-hydroxyacyl-CoA dehydrogenase: hadh; enoyl-CoA hydratase / long-chain 3-hydroxyacyl-CoA dehydrogenase: hadhaa.
3. (3S)-3-Hydroxyacyl-CoA => trans-2,3-Dehydroacyl-CoA. (3S)-3-Hydroxyacyl-CoA <=> trans-2,3-Dehydroacyl-CoA + H2O (R02685, EC 4.2.1.17). Catalysed by enoyl-CoA hydratase: echs1; enoyl-CoA hydratase / long-chain 3-hydroxyacyl-CoA dehydrogenase: hadhaa.
4. trans-2,3-Dehydroacyl-CoA => Acyl-CoA. Acyl-CoA + NADP+ <=> trans-2,3-Dehydroacyl-CoA + NADPH + H+ (R07162, EC 1.3.1.38). Catalysed by mitochondrial enoyl-[acyl-carrier protein] reductase / trans-2-enoyl-CoA reductase: mecr.
5. From the substrate of step 1: Butanoyl-CoA + Acetyl-CoA <=> 3-Oxohexanoyl-CoA. Reaction R01177 (acat1, acat2, acaa2, hadhb, acaa1), as in step 24 of module M00087.
6. 3-Oxohexanoyl-CoA <=> (S)-Hydroxyhexanoyl-CoA. Reaction R04748 (hadh, hadhaa), as in step 23 of module M00087.
7. (S)-Hydroxyhexanoyl-CoA <=> trans-Hex-2-enoyl-CoA. Reaction R04749 (echs1, hadhaa), as in step 22 of module M00087.
8. trans-Hex-2-enoyl-CoA => Hexanoyl-CoA. trans-Hex-2-enoyl-CoA + NADPH + H+ <=> Hexanoyl-CoA + NADP+ (R06985, EC 1.3.1.38). Catalysed by mitochondrial enoyl-[acyl-carrier protein] reductase / trans-2-enoyl-CoA reductase: mecr.
9. Hexanoyl-CoA + Acetyl-CoA <=> 3-Oxooctanoyl-CoA. Reaction R04747 (acaa2, hadhb, acaa1), as in step 20 of module M00087.
10. 3-Oxooctanoyl-CoA <=> (S)-3-Hydroxyoctanoyl-CoA. Reaction R04745 (hadh, hadhaa), as in step 19 of module M00087.
11. (S)-3-Hydroxyoctanoyl-CoA <=> trans-Oct-2-enoyl-CoA. Reaction R04746 (echs1, hadhaa), as in step 18 of module M00087.
12. trans-Oct-2-enoyl-CoA => Octanoyl-CoA. Octanoyl-CoA + NADP+ <=> trans-Oct-2-enoyl-CoA + NADPH + H+ (R03776, EC 1.3.1.38). Catalysed by mitochondrial enoyl-[acyl-carrier protein] reductase / trans-2-enoyl-CoA reductase: mecr.
13. Octanoyl-CoA + Acetyl-CoA <=> 3-Oxodecanoyl-CoA. Reaction R03778 (acaa2, hadhb, acaa1), as in step 16 of module M00087.
14. 3-Oxodecanoyl-CoA <=> (S)-Hydroxydecanoyl-CoA. Reaction R04743 (hadh, hadhaa), as in step 15 of module M00087.
15. (S)-Hydroxydecanoyl-CoA <=> trans-Dec-2-enoyl-CoA. Reaction R04744 (echs1, hadhaa), as in step 14 of module M00087.
16. trans-Dec-2-enoyl-CoA => Decanoyl-CoA. Decanoyl-CoA + NADP+ <=> trans-Dec-2-enoyl-CoA + NADPH + H+ (R04753, EC 1.3.1.38). Catalysed by mitochondrial enoyl-[acyl-carrier protein] reductase / trans-2-enoyl-CoA reductase: mecr.
17. Decanoyl-CoA + Acetyl-CoA <=> 3-Oxododecanoyl-CoA. Reaction R04742 (acaa2, hadhb, acaa1), as in step 12 of module M00087.
18. 3-Oxododecanoyl-CoA <=> (S)-3-Hydroxydodecanoyl-CoA. Reaction R04741 (hadh, hadhaa), as in step 11 of module M00087.
19. (S)-3-Hydroxydodecanoyl-CoA <=> 2-trans-Dodecenoyl-CoA. Reaction R04170 (echs1, hadhaa), as in step 10 of module M00087.
20. 2-trans-Dodecenoyl-CoA => Lauroyl-CoA. Lauroyl-CoA + NADP+ <=> 2-trans-Dodecenoyl-CoA + NADPH + H+ (R03856, EC 1.3.1.38). Catalysed by mitochondrial enoyl-[acyl-carrier protein] reductase / trans-2-enoyl-CoA reductase: mecr.
21. Lauroyl-CoA + Acetyl-CoA <=> 3-Oxotetradecanoyl-CoA. Reaction R03858 (acaa2, hadhb, acaa1), as in step 8 of module M00087.
22. 3-Oxotetradecanoyl-CoA <=> (S)-3-Hydroxytetradecanoyl-CoA. Reaction R04739 (hadh, hadhaa), as in step 7 of module M00087.
23. (S)-3-Hydroxytetradecanoyl-CoA <=> trans-Tetradec-2-enoyl-CoA. Reaction R04740 (echs1, hadhaa), as in step 6 of module M00087.
24. trans-Tetradec-2-enoyl-CoA => Tetradecanoyl-CoA. Tetradecanoyl-CoA + NADP+ <=> trans-Tetradec-2-enoyl-CoA + NADPH + H+ (R03989, EC 1.3.1.38). Catalysed by mitochondrial enoyl-[acyl-carrier protein] reductase / trans-2-enoyl-CoA reductase: mecr.
25. Tetradecanoyl-CoA + Acetyl-CoA <=> 3-Oxopalmitoyl-CoA. Reaction R03991 (acaa2, hadhb, acaa1), as in step 4 of module M00087.
26. 3-Oxopalmitoyl-CoA <=> (S)-3-Hydroxyhexadecanoyl-CoA. Reaction R04737 (hadh, hadhaa), as in step 3 of module M00087.
27. (S)-3-Hydroxyhexadecanoyl-CoA <=> trans-Hexadec-2-enoyl-CoA. Reaction R04738 (echs1, hadhaa), as in step 2 of module M00087.
28. trans-Hexadec-2-enoyl-CoA => Palmitoyl-CoA. Palmitoyl-CoA + NADP+ <=> trans-Hexadec-2-enoyl-CoA + NADPH + H+ (R01278, EC 1.3.1.38). Catalysed by mitochondrial enoyl-[acyl-carrier protein] reductase / trans-2-enoyl-CoA reductase: mecr.

beta-Oxidation, peroxisome, VLCFA (module M00861, complete in this genome):
1. (6Z,9Z,12Z,15Z,18Z,21Z)-Tetracosahexaenoyl-CoA => (2E,6Z,9Z,12Z,15Z,18Z,21Z)-Tetracosaheptaenoyl-CoA. (6Z,9Z,12Z,15Z,18Z,21Z)-Tetracosahexaenoyl-CoA + Oxygen <=> (2E,6Z,9Z,12Z,15Z,18Z,21Z)-Tetracosaheptaenoyl-CoA + Hydrogen peroxide (R07934, EC 1.3.3.6). Catalysed by acyl-CoA oxidase: acox3, acox1.
2. (2E,6Z,9Z,12Z,15Z,18Z,21Z)-Tetracosaheptaenoyl-CoA => (3R,6Z,9Z,12Z,15Z,18Z,21Z)-3-Hydroxytetracosahexaenoyl-CoA. (3R,6Z,9Z,12Z,15Z,18Z,21Z)-3-Hydroxytetracosahexaenoyl-CoA <=> (2E,6Z,9Z,12Z,15Z,18Z,21Z)-Tetracosaheptaenoyl-CoA + H2O (R07935, EC 4.2.1.119). Catalysed by (3R)-3-hydroxyacyl-CoA dehydrogenase / 3a,7a,12a-trihydroxy-5b-cholest-24-enoyl-CoA hydratase / enoyl-CoA hydratase 2: hsd17b4 (122560645).
3. (3R,6Z,9Z,12Z,15Z,18Z,21Z)-3-Hydroxytetracosahexaenoyl-CoA => (6Z,9Z,12Z,15Z,18Z,21Z)-3-Oxotetracosahexaenoyl-CoA. (3R,6Z,9Z,12Z,15Z,18Z,21Z)-3-Hydroxytetracosahexaenoyl-CoA + NAD+ <=> (6Z,9Z,12Z,15Z,18Z,21Z)-3-Oxotetracosahexaenoyl-CoA + NADH + H+ (R07936, EC 1.1.1.-). Catalysed by (3R)-3-hydroxyacyl-CoA dehydrogenase / 3a,7a,12a-trihydroxy-5b-cholest-24-enoyl-CoA hydratase / enoyl-CoA hydratase 2: hsd17b4.
4. (6Z,9Z,12Z,15Z,18Z,21Z)-3-Oxotetracosahexaenoyl-CoA => (4Z,7Z,10Z,13Z,16Z,19Z)-Docosahexaenoyl-CoA. (4Z,7Z,10Z,13Z,16Z,19Z)-Docosahexaenoyl-CoA + Acetyl-CoA <=> CoA + (6Z,9Z,12Z,15Z,18Z,21Z)-3-Oxotetracosahexaenoyl-CoA (R07937, EC 2.3.1.16, 2.3.1.176). Catalysed by acetyl-CoA acyltransferase 1: acaa1; sterol carrier protein 2: scp2a (122554387).
5. New starting compound: (6Z,9Z,12Z,15Z,18Z)-Tetracosapentaenoyl-CoA => (2E,6Z,9Z,12Z,15Z,18Z)-Tetracosahexaenoyl-CoA. (6Z,9Z,12Z,15Z,18Z)-Tetracosapentaenoyl-CoA + Oxygen <=> (2E,6Z,9Z,12Z,15Z,18Z)-Tetracosahexaenoyl-CoA + Hydrogen peroxide (R07950, EC 1.3.3.6). Catalysed by acyl-CoA oxidase: acox3, acox1.
6. (2E,6Z,9Z,12Z,15Z,18Z)-Tetracosahexaenoyl-CoA => (3R,6Z,9Z,12Z,15Z,18Z)-3-Hydroxytetracosapentaenoyl-CoA. (3R,6Z,9Z,12Z,15Z,18Z)-3-Hydroxytetracosapentaenoyl-CoA <=> (2E,6Z,9Z,12Z,15Z,18Z)-Tetracosahexaenoyl-CoA + H2O (R07951, EC 4.2.1.119). Catalysed by (3R)-3-hydroxyacyl-CoA dehydrogenase / 3a,7a,12a-trihydroxy-5b-cholest-24-enoyl-CoA hydratase / enoyl-CoA hydratase 2: hsd17b4.
7. (3R,6Z,9Z,12Z,15Z,18Z)-3-Hydroxytetracosapentaenoyl-CoA => (6Z,9Z,12Z,15Z,18Z)-3-Oxotetracosapentaenoyl-CoA. (3R,6Z,9Z,12Z,15Z,18Z)-3-Hydroxytetracosapentaenoyl-CoA + NAD+ <=> (6Z,9Z,12Z,15Z,18Z)-3-Oxotetracosapentaenoyl-CoA + NADH + H+ (R07952, EC 1.1.1.-). Catalysed by (3R)-3-hydroxyacyl-CoA dehydrogenase / 3a,7a,12a-trihydroxy-5b-cholest-24-enoyl-CoA hydratase / enoyl-CoA hydratase 2: hsd17b4.
8. (6Z,9Z,12Z,15Z,18Z)-3-Oxotetracosapentaenoyl-CoA => (4Z,7Z,10Z,13Z,16Z)-Docosapentaenoyl-CoA. (4Z,7Z,10Z,13Z,16Z)-Docosapentaenoyl-CoA + Acetyl-CoA <=> CoA + (6Z,9Z,12Z,15Z,18Z)-3-Oxotetracosapentaenoyl-CoA (R07953, EC 2.3.1.16, 2.3.1.176). Catalysed by acetyl-CoA acyltransferase 1: acaa1; sterol carrier protein 2: scp2a.

Fatty acid biosynthesis, initiation (module M00082, complete in this genome):
1. Acetyl-CoA => Malonyl-CoA. ATP + Acetyl-CoA + HCO3- <=> ADP + Orthophosphate + Malonyl-CoA (R00742, EC 6.4.1.2). Catalysed by acetyl-CoA carboxylase / biotin carboxylase 1: acaca (122564020).
2. Malonyl-CoA => Malonyl-[acyl-carrier protein]. Malonyl-CoA + Acyl-carrier protein <=> CoA + Malonyl-[acyl-carrier protein] (R01626, EC 2.3.1.39, 2.3.1.85). Catalysed by [acyl-carrier-protein] S-malonyltransferase: mcat (122559620); fatty acid synthase, animal type: fasn.
3. From the substrate of step 1: Acetyl-CoA => Acetyl-[acyl-carrier protein]. Acetyl-CoA + Acyl-carrier protein <=> CoA + Acetyl-[acyl-carrier protein] (R01624, EC 2.3.1.85). Catalysed by fatty acid synthase, animal type: fasn.
4. Acetyl-[acyl-carrier protein] + Malonyl-[acyl-carrier protein] => Acetoacetyl-[acp]. Reaction R04355 (fasn, oxsm), as in step 1 of module M00083.

Further reactions:
- Hexadecanoic acid => Palmitoyl-CoA. ATP + Hexadecanoic acid + CoA <=> AMP + Palmitoyl-CoA + Diphosphate (R01280, EC 6.2.1.3). Catalysed by long-chain-fatty-acid---CoA ligase: acsl3a (122555853), 122556574, acsl4a (122557347), acsl1a (122557779), acsl5 (122561193); long-chain-fatty-acid---CoA ligase: 122555430, acsbg2 (122565293).
- Hexadecanoyl-[acp] => Hexadecanoic acid. Hexadecanoyl-[acp] + H2O <=> Acyl-carrier protein + Hexadecanoic acid (R01706, EC 2.3.1.85). Catalysed by fatty acid synthase, animal type: fasn.
- Hexadecanoyl-[acp] => 3-Oxostearoyl-[acp]. Hexadecanoyl-[acp] + Malonyl-[acyl-carrier protein] <=> 3-Oxostearoyl-[acp] + Acyl-carrier protein + CO2 (R07762, EC 2.3.1.179, 2.3.1.199). Catalysed by 3-oxoacyl-[acyl-carrier-protein] synthase II: oxsm; elongation of very long chain fatty acids protein 6: 122541869, elovl6 (122553646).
- Palmitoyl-CoA => Hexadecanoic acid. Palmitoyl-CoA + H2O <=> CoA + Hexadecanoic acid (R01274, EC 3.1.2.22). Catalysed by palmitoyl-protein thioesterase: ppt1 (122563680), 122563681.
- Palmitoyl-CoA => 3-Oxostearoyl-CoA. Malonyl-CoA + Palmitoyl-CoA <=> 3-Oxostearoyl-CoA + CoA + CO2 (R07758, EC 2.3.1.199). Catalysed by elongation of very long chain fatty acids protein 6: 122541869, elovl6.
- 3-Oxostearoyl-CoA => 3-Hydroxyoctadecanoyl-CoA. 3-Oxostearoyl-CoA + NADPH + H+ <=> 3-Hydroxyoctadecanoyl-CoA + NADP+ (R07759, EC 1.1.1.330). Catalysed by 17beta-estradiol 17-dehydrogenase / very-long-chain 3-oxoacyl-CoA reductase: hsd20b2 (122548259), hsd17b12a (122557664).
- 3-Hydroxyoctadecanoyl-CoA => (2E)-Octadecenoyl-CoA. 3-Hydroxyoctadecanoyl-CoA <=> (2E)-Octadecenoyl-CoA + H2O (R07760, EC 4.2.1.134). Catalysed by very-long-chain (3R)-3-hydroxyacyl-CoA dehydratase: hacd3 (122539594), hacd1 (122550011), hacd2 (122551793), hacd4 (122564281).
- (2E)-Octadecenoyl-CoA => Stearoyl-CoA. (2E)-Octadecenoyl-CoA + NADPH + H+ <=> Stearoyl-CoA + NADP+ (R07761, EC 1.3.1.93). Catalysed by very-long-chain enoyl-CoA reductase: tecrb (122552169), 122554191.
- Links Stearoyl-CoA and Oleoyl-CoA. Stearoyl-CoA + 2 Ferrocytochrome b5 + Oxygen + 2 H+ <=> Oleoyl-CoA + 2 Ferricytochrome b5 + 2 H2O (R02222, EC 1.14.19.1). Catalysed by stearoyl-CoA desaturase (Delta-9 desaturase): 122547368, 122552385.
- Linoleoyl-CoA => gamma-Linolenoyl-CoA. Linoleoyl-CoA + 2 Ferrocytochrome b5 + Oxygen + 2 H+ <=> gamma-Linolenoyl-CoA + 2 Ferricytochrome b5 + 2 H2O (R03814, EC 1.14.19.3). Catalysed by acyl-CoA 6-desaturase (Delta-6 desaturase): fads2 (122557873).
- (9Z,12Z,15Z)-Octadecatrienoyl-CoA => (6Z,9Z,12Z,15Z)-Octadecatetraenoyl-CoA. (9Z,12Z,15Z)-Octadecatrienoyl-CoA + 2 Ferrocytochrome b5 + Oxygen + 2 H+ <=> (6Z,9Z,12Z,15Z)-Octadecatetraenoyl-CoA + 2 Ferricytochrome b5 + 2 H2O (R07933, EC 1.14.19.3). Catalysed by acyl-CoA 6-desaturase (Delta-6 desaturase): fads2.
- Oleoyl-CoA => (6Z,9Z)-Octadecadienoyl-CoA. Oleoyl-CoA + 2 Ferrocytochrome b5 + Oxygen + 2 H+ <=> (6Z,9Z)-Octadecadienoyl-CoA + 2 Ferricytochrome b5 + 2 H2O (R12167, EC 1.14.19.3). Catalysed by acyl-CoA 6-desaturase (Delta-6 desaturase): fads2.
- L-Palmitoylcarnitine => Palmitoyl-CoA. Palmitoyl-CoA + L-Carnitine <=> CoA + L-Palmitoylcarnitine (R01923, EC 2.3.1.21). Catalysed by carnitine O-palmitoyltransferase 1, liver isoform: 122542210, 122557989; carnitine O-palmitoyltransferase 2: cpt2 (122554389).
- (9Z,12Z,15Z,18Z,21Z)-Tetracosapentaenoyl-CoA => (6Z,9Z,12Z,15Z,18Z,21Z)-Tetracosahexaenoyl-CoA. (9Z,12Z,15Z,18Z,21Z)-Tetracosapentaenoyl-CoA + 2 Ferrocytochrome b5 + Oxygen + 2 H+ <=> (6Z,9Z,12Z,15Z,18Z,21Z)-Tetracosahexaenoyl-CoA + 2 Ferricytochrome b5 + 2 H2O (R11110, EC 1.14.19.3). Catalysed by acyl-CoA 6-desaturase (Delta-6 desaturase): fads2.
- (9Z,12Z,15Z,18Z)-Tetracosatetraenoyl-CoA => (6Z,9Z,12Z,15Z,18Z)-Tetracosapentaenoyl-CoA. (9Z,12Z,15Z,18Z)-Tetracosatetraenoyl-CoA + 2 Ferrocytochrome b5 + Oxygen + 2 H+ <=> (6Z,9Z,12Z,15Z,18Z)-Tetracosapentaenoyl-CoA + 2 Ferricytochrome b5 + 2 H2O (R11111, EC 1.14.19.3). Catalysed by acyl-CoA 6-desaturase (Delta-6 desaturase): fads2.
- Icosenoyl-CoA => (8Z,11Z)-Icosadienoyl-CoA. Icosenoyl-CoA + 2 Ferrocytochrome b5 + Oxygen + 2 H+ <=> (8Z,11Z)-Icosadienoyl-CoA + 2 Ferricytochrome b5 + 2 H2O (R12168, EC 1.14.19.3). Catalysed by acyl-CoA 6-desaturase (Delta-6 desaturase): fads2.
- (8Z,11Z)-Icosadienoyl-CoA => (5Z,8Z,11Z)-Icosatrienoyl-CoA. (8Z,11Z)-Icosadienoyl-CoA + 2 Ferrocytochrome b5 + Oxygen + 2 H+ <=> (5Z,8Z,11Z)-Icosatrienoyl-CoA + 2 Ferricytochrome b5 + 2 H2O (R12169, EC 1.14.19.44). Catalysed by acyl-CoA (8-3)-desaturase (Delta-5 desaturase): 122557874.
- (11Z,14Z,17Z)-Icosatrienoyl-CoA => (8Z,11Z,14Z,17Z)-Icosatetraenoyl-CoA. (11Z,14Z,17Z)-Icosatrienoyl-CoA + 2 Ferrocytochrome b5 + Oxygen + 2 H+ <=> (8Z,11Z,14Z,17Z)-Icosatetraenoyl-CoA + 2 Ferricytochrome b5 + 2 H2O (R12170, EC 1.14.19.3). Catalysed by acyl-CoA 6-desaturase (Delta-6 desaturase): fads2.
- (8Z,11Z,14Z,17Z)-Icosatetraenoyl-CoA => (5Z,8Z,11Z,14Z,17Z)-Icosapentaenoyl-CoA. (8Z,11Z,14Z,17Z)-Icosatetraenoyl-CoA + 2 Ferrocytochrome b5 + Oxygen + 2 H+ <=> (5Z,8Z,11Z,14Z,17Z)-Icosapentaenoyl-CoA + 2 Ferricytochrome b5 + 2 H2O (R11060, EC 1.14.19.44). Catalysed by acyl-CoA (8-3)-desaturase (Delta-5 desaturase): 122557874.
- (11Z,14Z)-Icosadienoyl-CoA => 8,11,14-Eicosatrienoyl-CoA. (11Z,14Z)-Icosadienoyl-CoA + 2 Ferrocytochrome b5 + Oxygen + 2 H+ <=> 8,11,14-Eicosatrienoyl-CoA + 2 Ferricytochrome b5 + 2 H2O (R12171, EC 1.14.19.3). Catalysed by acyl-CoA 6-desaturase (Delta-6 desaturase): fads2.
- 8,11,14-Eicosatrienoyl-CoA => Arachidonyl-CoA. 8,11,14-Eicosatrienoyl-CoA + 2 Ferrocytochrome b5 + Oxygen + 2 H+ <=> Arachidonyl-CoA + 2 Ferricytochrome b5 + 2 H2O (R11059, EC 1.14.19.44). Catalysed by acyl-CoA (8-3)-desaturase (Delta-5 desaturase): 122557874.
- Malonate => Malonyl-CoA. ATP + Malonate + CoA <=> AMP + Diphosphate + Malonyl-CoA (R12300, EC 6.2.1.76, 6.2.1.-). Catalysed by malonyl-CoA/methylmalonyl-CoA synthetase: acsf3 (122558181).

Other genes on the map:
- elovl2 (122564314): elongation of very long chain fatty acids protein 2 isoform X1 [K10205; EC 2.3.1.199]
- 122541857: elongation of very long chain fatty acids protein 5-like [K10244; EC 2.3.1.199]
- elovl5 (122542171): elongation of very long chain fatty acids protein 5 [K10244; EC 2.3.1.199]
- 122554232: elongation of very long chain fatty acids protein 1-like [K10247; EC 2.3.1.199]
- elovl4a (122548387): elongation of very long chain fatty acids protein 4a [K10249; EC 2.3.1.199]
- elovl8b (122554283): ELOVL fatty acid elongase 8b [K10249; EC 2.3.1.199]
- elovl7a (122549469): elongation of very long chain fatty acids protein 7a [K10250; EC 2.3.1.199]

Modules complete in this genome:
- beta-Oxidation, acyl-CoA synthesis (M00086)
- Fatty acid elongation in endoplasmic reticulum (M00415)
- Fatty acid biosynthesis, initiation (M00082)
- Fatty acid biosynthesis, elongation (M00083)
- Fatty acid elongation in mitochondria (M00085)
- beta-Oxidation (M00087)
- beta-Oxidation, peroxisome, VLCFA (M00861)
